One subsystem of Model Exported from COBRA Toolbox (hongzhonglu/yeast_GEM_multi_omics_analysis), a genome-scale metabolic model of Saccharomyces cerevisiae S288C: 9 reactions and 6 genes.

- 5'-phosphoribosyl-5-aminoimidazole -> 4-amino-5-hydroxymethyl-2-methylpyrimidine + glycolaldehyde + H+ + phosphate in the cytoplasm. 4-amino-5-hydroxymethyl-2-methylpyrimidine synthetase, encoded by THI5 [YFL058W]. model.S(601,2491) curated (PR #222)
- 4-amino-5-hydroxymethyl-2-methylpyrimidine + ATP -> 4-amino-2-methyl-5-phosphomethylpyrimidine + ADP + H+ in the cytoplasm. hydroxymethylpyrimidine kinase (ATP), encoded by THI20 [YOL055C] or THI21 [YPL258C] or THI22 [YPR121W].
- 4-amino-2-methyl-5-phosphomethylpyrimidine + ATP -> 4-amino-2-methyl-5-diphosphomethylpyrimidine + ADP in the cytoplasm. phosphomethylpyrimidine kinase, encoded by THI20 [YOL055C] or THI21 [YPL258C] or THI22 [YPR121W].
- 4-amino-2-methyl-5-diphosphomethylpyrimidine + 4-methyl-5-(2-phosphonooxyethyl)thiazole + H+ -> diphosphate + TMP in the cytoplasm. thiamine-phosphate diphosphorylase, encoded by THI6 [YPL214C].
- ATP + TMP -> ADP + TDP in the cytoplasm. thiamine-phosphate kinase, no gene assigned.
- H2O + thiamine -> 4-amino-5-hydroxymethyl-2-methylpyrimidine + 5-(2-hydroxyethyl)-4-methylthiazole + H+ in the cytoplasm. thiaminase, no gene assigned.
- H+ + L-cysteine + L-glycine + O-acetyl-L-homoserine + ribose-5-phosphate -> 4-methyl-5-(2-phosphonooxyethyl)thiazole + acetate + ammonium + CO2 + gamma-aminobutyrate + 3 H2O + pyruvate in the cytoplasm. thiazole phosphate synthesis (ribose 5-phosphate), no gene assigned.
- D-xylulose 5-phosphate + H+ + L-cysteine + L-glycine + O-acetyl-L-homoserine -> 4-methyl-5-(2-phosphonooxyethyl)thiazole + acetate + ammonium + CO2 + gamma-aminobutyrate + 3 H2O + pyruvate in the cytoplasm. thiazole phosphate synthesis (xylulose 5-phosphate), no gene assigned.
- (sulfur carrier)-H + L-cysteine <-> L-alanine + (sulfur carrier)-SH in the cytoplasm. L-cysteine:sulfur-acceptor sulfurtransferase, encoded by NFS1 [YCL017C]. added after new annotation (PR #142)

Genes: THI20, THI21, THI22, THI6, THI5, NFS1

Subsystem: Thiamine metabolism